Pyrimidine synthesis in Caldibacillus thermoamylovorans
Subsystem of Bacillus_thermoamylovorans (opencobra/cobratoolbox), a genome-scale metabolic model of Caldibacillus thermoamylovorans. It holds 24 reactions and 15 genes.

1. Carbamoyl-Phosphate Synthase (Glutamine-Hydrolysing) (CBPS), EC 6.3.5.5
   2 ATP + L-glutamine + H2O + Bicarbonate -> 2 ADP + Carbamoyl phosphate + L-glutamate(1-) + 2 H+ + phosphate  (cytosol)
   Genes: g.239847.CDS.3200

2. aspartate carbamoyltransferase (ASPCT), EC 2.1.3.2
   L-aspartate(1-) + Carbamoyl phosphate -> N-Carbamoyl-L-aspartate + H+ + phosphate  (cytosol)
   Genes: g.239847.CDS.1129

3. Dihydroorotase (DHORTS), EC 3.5.2.3
   (S)-dihydroorotate + H2O <-> N-Carbamoyl-L-aspartate + H+  (cytosol)
   Genes: g.239847.CDS.1753

4. CTP Synthase (Glutamine) (CTPS2), EC 6.3.4.2
   ATP + L-glutamine + H2O + UTP -> ADP + CTP + L-glutamate(1-) + 2 H+ + phosphate  (cytosol)
   Genes: g.239847.CDS.3200 or g.239847.CDS.888

5. dihydoorotic acid dehydrogenase (quinone8) (DHORD2)
   (S)-dihydroorotate + Ubiquinone-8 -> Orotate + Ubiquinol-8  (cytosol)
   Genes: g.239847.CDS.1355 and g.239847.CDS.1723

6. Orotidine-5-phosphate pyrophosphate phosphoribosyltransferase (OROTPT)
   Orotate + 5-Phospho-alpha-D-ribose 1-diphosphate -> Orotidine 5-phosphate + Diphosphate  (cytosol)
   Genes: g.239847.CDS.1175 or g.239847.CDS.251

7. Orotidine-5-Phosphate Decarboxylase (OMPDC), EC 4.1.1.23
   H+ + Orotidine 5-phosphate -> CO2 + UMP  (cytosol)
   Genes: g.239847.CDS.1489

8. dihydroorotic acid (menaquinone-8) (DHORD5)
   (S)-dihydroorotate + Menaquinone 8 -> Menaquinol 8 + Orotate  (cytosol)
   Genes: g.239847.CDS.1355 and g.239847.CDS.1723

9. thymidine kinase GTPThymidine (TMDK2)
   GTP + Thymidine -> dTMP + GDP + H+  (cytosol)

10. Uridine Kinase (ATP:Uridine) (URIK1), EC 2.7.1.213, 2.7.1.48
   ATP + Uridine -> ADP + H+ + UMP  (cytosol)
   Genes: g.239847.CDS.2053

11. cytidine kinase (dCTP:Cytidine) (URIK10)
   Cytidine + dCTP -> CMP + dCDP + H+  (cytosol)
   Genes: g.239847.CDS.2053

12. cytidine kinase (dUTP:Cytidine) (URIK11)
   Cytidine + dUTP -> CMP + dUDP + H+  (cytosol)
   Genes: g.239847.CDS.2053

13. cytidine kinase (dATP:Cytidine) (URIK12)
   Cytidine + dATP -> CMP + dADP + H+  (cytosol)
   Genes: g.239847.CDS.2053

14. cytidine kinase (dGTP:Cytidine) (URIK13)
   Cytidine + dGTP -> CMP + dGDP + H+  (cytosol)
   Genes: g.239847.CDS.2053

15. cytidine kinase (dTTP:Cytidine) (URIK14)
   Cytidine + dTTP -> CMP + dTDP + H+  (cytosol)
   Genes: g.239847.CDS.2053

16. uridine kinase (GTP:Uridine) (URIK2), EC 2.7.1.48
   GTP + Uridine -> GDP + H+ + UMP  (cytosol)
   Genes: g.239847.CDS.2053

17. Urik3 (URIK3), EC 2.7.1.48
   ITP(3-) + Uridine -> H+ + IDP(3-) + UMP  (cytosol)
   Genes: g.239847.CDS.2053

18. uridine kinase (UTP:Uridine) (URIK4)
   Uridine + UTP -> H+ + UDP + UMP  (cytosol)
   Genes: g.239847.CDS.2053

19. uridine kinase (dCTP:Uridine) (URIK5)
   dCTP + Uridine -> dCDP + H+ + UMP  (cytosol)
   Genes: g.239847.CDS.2053

20. uridine kinase (dUTP:Uridine) (URIK6)
   dUTP + Uridine -> dUDP + H+ + UMP  (cytosol)
   Genes: g.239847.CDS.2053

21. uridine kinase (dATP:Uridine) (URIK7)
   dATP + Uridine -> dADP + H+ + UMP  (cytosol)
   Genes: g.239847.CDS.2053

22. uridine kinase (dGTP:Uridine) (URIK8)
   dGTP + Uridine -> dGDP + H+ + UMP  (cytosol)
   Genes: g.239847.CDS.2053

23. uridine kinase (dTTP:Uridine) (URIK9)
   dTTP + Uridine -> dTDP + H+ + UMP  (cytosol)
   Genes: g.239847.CDS.2053

24. yUMP synthetase (YUMPS)
   alpha-D-Ribose 5-phosphate + uracil <-> H2O + Pseudouridine 5-phosphate  (cytosol)
   Genes: (g.239847.CDS.1930 and g.239847.CDS.8) or unknown genes and g.239847.CDS.2823 and g.239847.CDS.1101 and g.239847.CDS.2952)

Genes: g.239847.CDS.1129, g.239847.CDS.3200, g.239847.CDS.888, g.239847.CDS.1355, g.239847.CDS.1723, g.239847.CDS.1753, g.239847.CDS.1489, g.239847.CDS.1175, g.239847.CDS.251, g.239847.CDS.2053, g.239847.CDS.1930, g.239847.CDS.8, g.239847.CDS.2823, g.239847.CDS.1101, g.239847.CDS.2952